A KEGG organism pathway
Organism: Aeromonas sp. 1805 (Prokaryotes > Bacteria > other Gammaproteobacteria > Aeromonas)
Projected from a reference pathway through KEGG orthologs, so not all of it need apply to this organism.

## Reaction sequence 1
Step 1: Acetyl-CoA <=> Acetyl phosphate. Acetyl-CoA + Orthophosphate <=> CoA + Acetyl phosphate (R00230, EC 2.3.1.8). Catalysed by phosphate acetyltransferase: E5E96_11800; putative phosphotransacetylase: pduL (E5E96_14140).
Step 2: Acetyl phosphate <=> Acetate. ATP + Acetate <=> ADP + Acetyl phosphate (R00315, EC 2.7.2.1). Catalysed by acetate kinase: E5E96_03430, E5E96_11805.

## Further reactions
  L-Cysteate => Taurine. L-Cysteate <=> Taurine + CO2 (R01682, EC 4.1.1.15). Catalysed by glutamate decarboxylase: E5E96_02955.
  L-Glutamate => 2-Oxoglutarate. L-Glutamate + NAD+ + H2O <=> 2-Oxoglutarate + Ammonia + NADH + H+ (R00243, EC 1.4.1.2). Catalysed by glutamate dehydrogenase: E5E96_18490.
  Taurine => 5-L-Glutamyl-taurine. (5-L-Glutamyl)-peptide + Taurine <=> Peptide + 5-L-Glutamyl-taurine (R01687, EC 2.3.2.2). Catalysed by gamma-glutamyltranspeptidase / glutathione hydrolase: ggt (E5E96_00745).
  L-Alanine <=> Pyruvate. L-Alanine + NAD+ + H2O <=> Pyruvate + Ammonia + NADH + H+ (R00396, EC 1.4.1.1). Catalysed by alanine dehydrogenase: ald (E5E96_08450).
  3-Sulfino-L-alanine => Hypotaurine. 3-Sulfino-L-alanine <=> Hypotaurine + CO2 (R02466, EC 4.1.1.15). Catalysed by glutamate decarboxylase: E5E96_02955.

This pathway is Taurine and hypotaurine metabolism - Aeromonas sp. 1805.
KEGG pathway aerz00430
Class: Metabolism > Metabolism of other amino acids

## Modules complete in this genome
  Phosphate acetyltransferase-acetate kinase pathway, acetyl-CoA => acetate (M00579)
